Cardiolipin Biosynthesis CL(i-13:0/15:0/16:0/17:0) (SMP0311784)

Organism: Mus musculus
Category: Metabolite Pathway / Metabolic

Description
Cardiolipin (CL) is an important component of the inner mitochondrial membrane where it constitutes about 20% of the total lipid composition. It is essential for the optimal function of numerous enzymes that are involved in mitochondrial energy metabolism (Wikipedia). Cardiolipin biosynthesis occurs mainly in the mitochondria, but there also exists an alternative synthesis route for CDP-diacylglycerol that takes place in the endoplasmic reticulum. This second route may supplement this pathway. All membrane-localized enzymes are coloured dark green in the image. First, dihydroxyacetone phosphate (or glycerone phosphate) from glycolysis is used by the cytosolic enzyme glycerol-3-phosphate dehydrogenase [NAD(+)] to synthesize sn-glycerol 3-phosphate. Second, the mitochondrial outer membrane enzyme glycerol-3-phosphate acyltransferase esterifies an acyl-group to the sn-1 position of sn-glycerol 3-phosphate to form 1-acyl-sn-glycerol 3-phosphate (lysophosphatidic acid or LPA). Third, the enzyme 1-acyl-sn-glycerol-3-phosphate acyltransferase converts LPA into phosphatidic acid (PA or 1,2-diacyl-sn-glycerol 3-phosphate) by esterifying an acyl-group to the sn-2 position of the glycerol backbone. PA is then transferred to the inner mitochondrial membrane to continue cardiolipin synthesis. Fourth, magnesium-dependent phosphatidate cytidylyltransferase catalyzes the conversion of PA into CDP-diacylglycerol. Fifth, CDP-diacylglycerol--glycerol-3-phosphate 3-phosphatidyltransferase synthesizes phosphatidylglycerophosphate (PGP). Sixth, phosphatidylglycerophosphatase and protein-tyrosine phosphatase dephosphorylates PGP to form phosphatidylglycerol (PG). Last, cardiolipin synthase catalyzes the synthesis of cardiolipin by transferring a phosphatidyl group from a second CDP-diacylglycerol to PG. It requires a divalent metal cation cofactor.

Proteins
Glycerol-3-phosphate dehydrogenase [NAD(+)], cytoplasmic (Gpd1, P13707); Glycerol-3-phosphate dehydrogenase [NAD(+)], cytoplasmic (Gpd1, Q5DTS5); 1-Acyl-sn-glycerol-3-phosphate acyltransferase epsilon (Agpat5, Q9D1E8); 1-acyl-sn-glycerol-3-phosphate acyltransferase epsilon (Agpat5, Q8CGN6); Phosphatidate cytidylyltransferase 2 (Cds2, Q99L43); Phosphatidate cytidylyltransferase 2 (Cds2, Q6NSU1); CDP-diacylglycerol--glycerol-3-phosphate 3-phosphatidyltransferase, mitochondrial (Pgs1, Q8BHF7); CDP-diacylglycerol--glycerol-3-phosphate 3-phosphatidyltransferase, mitochondrial (Pgs1, Q8R4R7); Phosphatidylglycerophosphatase and protein-tyrosine phosphatase 1 (Ptpmt1, Q66GT5); Phosphatidylglycerophosphatase and protein-tyrosine phosphatase 1 (Ptpmt1, Q9D622); Glycerol-3-phosphate acyltransferase; Cardiolipin synthase

Genes in the diagram
Gpam, Crls1

Metabolites
Coenzyme A; Cytidine monophosphate; Cytidine triphosphate; Dihydroxyacetone phosphate; Glycerol 3-phosphate; Hydrogen Ion; Isotridecanoyl-CoA; LysoPA(i-13:0/0:0); NAD; NADH; Pentadecanoyl-CoA; PG(16:0/16:0); Phosphate; Pyrophosphate; Water

Reactions among these elements
1. Dihydroxyacetone phosphate + NADH => Glycerol 3-phosphate + NAD; catalysed by Glycerol-3-phosphate dehydrogenase [NAD(+)], cytoplasmic (Gpd1)
2. Isotridecanoyl-CoA + Glycerol 3-phosphate => Coenzyme A + LysoPA(i-13:0/0:0); catalysed by Glycerol-3-phosphate acyltransferase

References
PMID 3027100, PMID 3755721, PMID 3015943, PMID 1721057, PMID 16682971, PMID 16141072